One subsystem of GCA_036503815.1 (dienerlab/2026_strain_course), a genome-scale metabolic model of an organism or community that the file does not name: 3 reactions and 4 genes.

reaction | equation | compartment | EC | gene rule | PMID
3-Oxopropanoate:NAD+ oxidoreductase (decarboxylating, CoA-acetylating) | NAD + CoA + 3-Oxopropanoate => CO2 + NADH + Acetyl-CoA | cytosol | 1.2.1.18 | AP027764_1_1132 or AP027764_1_2454 or AP027764_1_2542 or AP027764_1_3505 | -
3-Oxopropanoate:NADP+ oxidoreductase (decarboxylating, CoA-acetylating) | NADP + CoA + 3-Oxopropanoate => CO2 + NADPH + Acetyl-CoA | cytosol | 1.2.1.18 | AP027764_1_1132 or AP027764_1_2454 or AP027764_1_2542 or AP027764_1_3505 | -
3-oxopropanoate:NADP+ oxidoreductase (CoA-malonylating) | NADP + CoA + 3-Oxopropanoate <=> H+ + NADPH + Malonyl-CoA | cytosol | 1.2.1.18 | AP027764_1_1132 or AP027764_1_2454 or AP027764_1_2542 or AP027764_1_3505 | -

Genes: AP027764_1_1132, AP027764_1_2454, AP027764_1_2542, AP027764_1_3505

Subsystem: beta-alanine degradation II